Cardiolipin Biosynthesis CL(i-12:0/13:0/15:0/i-17:0) (SMP0669456)

Organism: Rattus norvegicus
Category: Metabolite Pathway / Metabolic
Propagated by homology from SMP0227917

Summary:
Cardiolipin (CL) is an important component of the inner mitochondrial membrane where it constitutes about 20% of the total lipid composition. It is essential for the optimal function of numerous enzymes that are involved in mitochondrial energy metabolism (Wikipedia). Cardiolipin biosynthesis occurs mainly in the mitochondria, but there also exists an alternative synthesis route for CDP-diacylglycerol that takes place in the endoplasmic reticulum. This second route may supplement this pathway. All membrane-localized enzymes are coloured dark green in the image. First, dihydroxyacetone phosphate (or glycerone phosphate) from glycolysis is used by the cytosolic enzyme glycerol-3-phosphate dehydrogenase [NAD(+)] to synthesize sn-glycerol 3-phosphate. Second, the mitochondrial outer membrane enzyme glycerol-3-phosphate acyltransferase esterifies an acyl-group to the sn-1 position of sn-glycerol 3-phosphate to form 1-acyl-sn-glycerol 3-phosphate (lysophosphatidic acid or LPA). Third, the enzyme 1-acyl-sn-glycerol-3-phosphate acyltransferase converts LPA into phosphatidic acid (PA or 1,2-diacyl-sn-glycerol 3-phosphate) by esterifying an acyl-group to the sn-2 position of the glycerol backbone. PA is then transferred to the inner mitochondrial membrane to continue cardiolipin synthesis. Fourth, magnesium-dependent phosphatidate cytidylyltransferase catalyzes the conversion of PA into CDP-diacylglycerol. Fifth, CDP-diacylglycerol--glycerol-3-phosphate 3-phosphatidyltransferase synthesizes phosphatidylglycerophosphate (PGP). Sixth, phosphatidylglycerophosphatase and protein-tyrosine phosphatase dephosphorylates PGP to form phosphatidylglycerol (PG). Last, cardiolipin synthase catalyzes the synthesis of cardiolipin by transferring a phosphatidyl group from a second CDP-diacylglycerol to PG. It requires a divalent metal cation cofactor.

References:
PMID 15057822, PMID 22673903, PMID 15489334, PMID 15632090